Agrobacterium tumefaciens str. C58 (ModelSEED/ProjectNotebooks): Glycine, serine and threonine metabolism
Organism: Agrobacterium fabrum str. C58
25 reactions and 43 genes.
The model file names no subsystems; reactions are grouped by the subsystem or pathway that their identifiers have in BiGG, VMH, KEGG or MetaCyc, so a group may be only a fragment of its pathway.

1. 3-Phosphoserine:2-oxoglutarate aminotransferase (rxn02914), EC 2.6.1.52
   2-Oxoglutarate + phosphoserine <=> 3-Phosphonooxypyruvate + L-Glutamate  (cytosol)
   Genes: peg_4333

2. 3-Phospho-D-glycerate:NAD+ 2-oxidoreductase (rxn01101), EC 1.1.1.95
   NAD + 3-Phosphoglycerate <=> NADH + 3-Phosphonooxypyruvate + H+  (cytosol)
   Genes: peg_1807 or peg_4258 or peg_4964 or peg_4332 or peg_4454 or peg_2812 or peg_4705 or peg_4827 or peg_3680 or peg_3019

3. ATP:L-aspartate 4-phosphotransferase (rxn00337), EC 2.7.2.4
   H+ + L-Aspartate + ATP <=> ADP + 4-Phospho-L-aspartate  (cytosol)
   Genes: peg_3712

4. L-Aspartate-4-semialdehyde:NADP+ oxidoreductase (phosphorylating) (rxn01643), EC 1.2.1.11
   NADPH + 4-Phospho-L-aspartate => L-Aspartate4-semialdehyde + NADP + Phosphate  (cytosol)
   Genes: peg_2323

5. L-Homoserine:NAD+ oxidoreductase (rxn01301), EC 1.1.1.3
   L-Homoserine + NAD <=> NADH + H+ + L-Aspartate4-semialdehyde  (cytosol)
   Genes: peg_3077 or peg_2637

6. L-Homoserine:NADP+ oxidoreductase (rxn01302), EC 1.1.1.3
   NADP + L-Homoserine <=> NADPH + H+ + L-Aspartate4-semialdehyde  (cytosol)
   Genes: peg_3077 or peg_2637

7. p-cumic alcohol:NAD+ oxidoreductase (rxn01867), EC 1.2.1.8
   H2O + Betaine aldehyde + NAD <=> NADH + BET + 2 H+  (cytosol)
   Genes: peg_1191

8. p-Cumic alcohol:NADP+ oxidoreductase (rxn01868), EC 1.2.1.8
   H2O + NADP + Betaine aldehyde <=> BET + NADPH + 2 H+  (cytosol)
   Genes: peg_1191

9. D-Glycerate:NADP+ 2-oxidoreductase (rxn01011), EC 1.1.1.26, 1.1.1.29, 1.1.1.81
   Glycerate + NAD <=> NADH + Hydroxypyruvate + H+  (cytosol)
   Genes: peg_529

10. D-Glycerate:NADP+ 2-oxidoreductase (rxn01013), EC 1.1.1.79, 1.1.1.81
   Glycerate + NADP <=> Hydroxypyruvate + NADPH + H+  (cytosol)
   Genes: peg_529

11. Sarcosine:oxygen oxidoreductase (demethylating) (rxn00433), EC 1.5.3.1
   H2O + O2 + Sarcosine => Formaldehyde + H2O2 + Glycine  (cytosol)
   Genes: peg_3530 or peg_3925 or peg_3927 or peg_3758

12. L-Threonine acetaldehyde-lyase (rxn00541), EC 4.1.2.5
   L-Threonine <=> Glycine + Acetaldehyde  (cytosol)
   Genes: peg_2987

13. Succinyl-CoA:glycine C-succinyl-transferase(decarboxylating) (rxn00599), EC 2.3.1.37
   H+ + Glycine + Succinyl-CoA => CO2 + CoA + 5-Aminolevulinate  (cytosol)
   Genes: peg_1775

14. glycine:lipoylprotein oxidoreductase (decarboxylating and (rxn06377), EC 1.4.4.2
   H+ + Glycine + Lipoylprotein => CO2 + S-Aminomethyldihydrolipoylprotein  (cytosol)
   Genes: peg_1869

15. S-aminomethyldihydrolipoylprotein:(6S)-tetrahydrofolate (rxn06600), EC 2.1.2.10
   Tetrahydrofolate + S-Aminomethyldihydrolipoylprotein => NH3 + Dihydrolipolprotein + 5-10-Methylenetetrahydrofolate  (cytosol)
   Genes: peg_1871 and peg_1870

16. 5,10-Methylenetetrahydrofolate:glycine hydroxymethyltransferase (rxn00692), EC 2.1.2.1
   H2O + 5-10-Methylenetetrahydrofolate + Glycine <=> Tetrahydrofolate + L-Serine  (cytosol)
   Genes: peg_3929 or peg_2465

17. L-serine ammonia-lyase (rxn00165), EC 4.2.1.13, 4.3.1.17, 4.3.1.19
   L-Serine => NH3 + Pyruvate  (cytosol)
   Genes: peg_121

18. L-Serine hydro-lyase (adding indoleglycerol-phosphate) (rxn01964), EC 4.2.1.20
   L-Serine + Indoleglycerol phosphate <=> H2O + Glyceraldehyde3-phosphate + L-Tryptophan  (cytosol)
   Genes: peg_618 and peg_619

19. dihydrolipoylprotein:NAD+ oxidoreductase (rxn06493), EC 1.8.1.4
   Dihydrolipolprotein + NAD <=> NADH + H+ + Lipoylprotein  (cytosol)
   Genes: peg_1870 or peg_1841 or peg_1869

20. Aminoacetic acid:oxygen oxidoreductase (deaminating) (rxn00269), EC 1.4.3.19, 1.4.3.2, 1.4.3.3
   H2O + Glycine + O2 => NH3 + H2O2 + Glyoxalate  (cytosol)
   Genes: peg_2399 or peg_1637

21. L-O-Phosphoserine phosphohydrolase (rxn00420), EC 3.1.3.3
   H2O + phosphoserine => H+ + L-Serine + Phosphate  (cytosol)
   Genes: peg_408

22. ATP:L-homoserine O-phosphotransferase (rxn01300), EC 2.7.1.39
   ATP + L-Homoserine <=> ADP + O-Phospho-L-homoserine  (cytosol)
   Genes: peg_1139 or peg_4735

23. O-Phospho-L-homoserine phospho-lyase (adding water) (rxn01069), EC 4.2.3.1, 4.2.99.2
   H2O + O-Phospho-L-homoserine => H+ + L-Threonine + Phosphate  (cytosol)
   Genes: peg_1150

24. L-threonine ammonia-lyase (rxn00737), EC 4.3.1.19
   L-Threonine => NH3 + 2-Oxobutyrate  (cytosol)
   Genes: peg_4522 or peg_2024 or peg_626

25. ATP:(R)-glycerate 3-phosphotransferase (rxn01102), EC 2.7.1.31
   Glycerate + ATP <=> ADP + 3-Phosphoglycerate  (cytosol)
   Genes: peg_3264 or peg_4856